One subsystem of SRR9222121.asm1 (Gibbons-Lab/2021_microbiome_course_data), a genome-scale metabolic model of an organism or community that the file does not name: 7 reactions and 6 genes.
The model file names no subsystems; reactions are grouped by the subsystem or pathway that their identifiers have in BiGG, VMH, KEGG or MetaCyc, so a group may be only a fragment of its pathway.

1. Fatty acid  CoA ligase  hexadecanoate, EC 6.2.1.3
   ATP + CoA + Hexadecanoate (n-C16:0) => AMP + Palmitoyl-CoA (n-C16:0CoA) + Diphosphate  (cytosol)
   Genes: k141_1124_2 or k141_1239_1 or k141_529_1 or k141_850_1 or k141_889_1 or k141_902_36
   Rhea 30751, 30752; KEGG R01280; MetaNetX MNXR99153

2. Fatty acid  CoA ligase  hexadecenoate
   ATP + CoA + Hexadecenoate (n-C16:1) => AMP + Hexadecenoyl-CoA (n-C16:1CoA) + Diphosphate  (cytosol)
   Genes: k141_1124_2 or k141_1239_1 or k141_850_1 or k141_889_1 or k141_902_36
   MetaNetX MNXR99156

3. Fatty acid  CoA ligase  octadecanoate, EC 6.2.1.3
   ATP + CoA + Octadecanoate (n-C18:0) => AMP + Diphosphate + Stearoyl-CoA (n-C18:0CoA)  (cytosol)
   Genes: k141_1239_1 or k141_850_1 or k141_889_1 or k141_902_36
   Rhea 33615, 33616; MetaNetX MNXR99164

4. Fatty acid  CoA ligase  octadecenoate
   ATP + CoA + Octadecenoate (n-C18:1) => AMP + Octadecenoyl-CoA (n-C18:1CoA) + Diphosphate  (cytosol)
   Genes: k141_1124_2 or k141_1239_1 or k141_850_1 or k141_889_1 or k141_902_36
   MetaNetX MNXR99168

5. Fatty-acid--CoA ligase
   ATP + CoA + Vaccenic acid => AMP + Diphosphate + Vaccenyl coenzyme A  (cytosol)
   Genes: k141_1239_1 or k141_850_1 or k141_889_1
   MetaNetX MNXR99170

6. Linoleic acid:CoA ligase (AMP-forming), EC 6.2.1.3
   ATP + CoA + Linoleic acid (all cis C18:2) n-6 => AMP + Linoleic coenzyme A + Diphosphate  (cytosol)
   Genes: k141_1239_1 or k141_850_1 or k141_889_1 or k141_902_36
   Rhea 33651, 33652; MetaNetX MNXR99175

7. Fatty-acid--CoA ligase (octanoate), EC 6.2.1.3
   ATP + CoA + Octanoate (n-C8:0) => AMP + Octanoyl-CoA (n-C8:0CoA) + Diphosphate  (cytosol)
   Genes: k141_1124_2 or k141_1239_1 or k141_850_1 or k141_889_1 or k141_902_36
   Rhea 33631, 33632; MetaNetX MNXR99205

Subsystem: Fatty acid activation